Oxford Tomato Core Model (ljs1002/Shameer-et-al-Predicting-metabolism-during-growth-by-osmotic-cell-expansion): starch degradation
Organism: an organism or community that the file does not name
5 reactions.

reaction | equation | compartment | EC | gene rule | PMID
RXN_1826_p: RXN-1826:starch phosphorylase | STARCH + Pi => GLC-1-P | plastid | 2.4.1.1 | - | -
PHOSPHOGLUCMUT_RXN_p: PHOSPHOGLUCMUT-RXN:|Phosphoglucomutase| | GLC-1-P <=> GLC-6-P | plastid | 5.4.2.2 | - | -
PHOSPHOGLUCMUT_RXN_c: PHOSPHOGLUCMUT-RXN:|Phosphoglucomutase| | GLC-1-P <=> GLC-6-P | cytoplasm | 5.4.2.2 | - | -
RXN_1827_p: RXN-1827:NIL | H2O + 2 STARCH => MALTOSE | plastid | 3.2.1.2 | - | -
RXN_2141_p: RXN-2141:NIL | H2O + MALTOSE => 2 beta-D-Glucose | plastid | 3.2.1.20 | - | -